Model_iCZ946 (Fabian11lrg/CobraPy-Model-Photosynthesis): Sphingolipid metabolism
Organism: an organism or community that the file does not name
10 reactions and 9 genes.

- H+ + Palmitoyl-CoA (n-C16:0CoA) + L-Serine => 3-Dehydrosphinganine + CO2 + CoA in the cytoplasm. serine C-palmitoyltransferase (EC 2.3.1.50), encoded by maker_Scaffold_649-snap-gene-0.62.
- 3-Dehydrosphinganine + H+ + NADPH => NADP+ + Sphinganine in the cytoplasm. 3-dehydrosphinganine reductase (EC 1.1.1.102), encoded by genemark_Scaffold_100-abinit-gene-0.8.
- H+ + NADPH + O2 + Sphinganine => H2O + NADP+ + Phytosphingosine in the cytoplasm. sphinganine oxygen oxidoreductase (NADPH, 4-hydroxylating) (EC 1.14.-.-), encoded by maker_Scaffold_76-augustus-gene-0.253.
- FAD + Sphinganine <=> FADH2 + Sphingosine in the cytoplasm. sphinganine oxidoreductase (EC 1.3.99.-), encoded by augustus_masked_Scaffold_255-abinit-gene-0.9.
- ATP + Sphingosine => ADP + H+ + Sphingosine 1-phosphate in the cytoplasm. sphingosine kinase (EC 2.7.1.91), encoded by snap_masked_Scaffold_394-abinit-gene-0.35 or snap_masked_Scaffold_394-abinit-gene-0.18.
- H2O + Sphingosine 1-phosphate => Phosphate + Sphingosine in the cytoplasm. sphingosine 1-phosphate phosphatase (EC 3.1.3.4, 3.1.3.-), encoded by maker_Scaffold_1521-augustus-gene-0.24 or maker_Scaffold_1571-augustus-gene-0.57.
- Sphingosine 1-phosphate => Ethanolamine phosphate + Hexadecenal in the cytoplasm. sphingosine 1-phosphate aldolase (EC 4.1.2.27), encoded by genemark_Scaffold_846-abinit-gene-0.38.
- ATP + Sphinganine => ADP + H+ + Sphinganine 1-phosphate in the cytoplasm. sphinganine kinase (EC 2.7.1.91), encoded by snap_masked_Scaffold_394-abinit-gene-0.35 or snap_masked_Scaffold_394-abinit-gene-0.18.
- H2O + Sphinganine 1-phosphate => Phosphate + Sphinganine in the cytoplasm. sphinganine 1-phosphate phosphatase (EC 3.1.3.4, 3.1.3.-), encoded by maker_Scaffold_1521-augustus-gene-0.24 or maker_Scaffold_1571-augustus-gene-0.57.
- Sphinganine 1-phosphate => Ethanolamine phosphate + Hexadecanal in the cytoplasm. sphinganine 1-phosphate aldolase (EC 4.1.2.27), encoded by genemark_Scaffold_846-abinit-gene-0.38.

Genes: genemark_Scaffold_100-abinit-gene-0.8, maker_Scaffold_76-augustus-gene-0.253, maker_Scaffold_1521-augustus-gene-0.24, maker_Scaffold_1571-augustus-gene-0.57, maker_Scaffold_649-snap-gene-0.62, augustus_masked_Scaffold_255-abinit-gene-0.9, genemark_Scaffold_846-abinit-gene-0.38, snap_masked_Scaffold_394-abinit-gene-0.35, snap_masked_Scaffold_394-abinit-gene-0.18